Pathway: Glycerophospholipid metabolism - Chryseobacterium sp. D764
KEGG pathway chrd00564
Organism: Chryseobacterium sp. D764 (Prokaryotes > Bacteria > Bacteroidota > Chryseobacterium)
The steps and any description are KEGG's general ones. This genome's genes are matched to them by orthology.
Only part of this genome's gene assignments is listed here.
Class: Metabolism > Lipid metabolism

[Reactions]
1,2-Diacyl-sn-glycerol => Phosphatidate. ATP + 1,2-Diacyl-sn-glycerol <=> ADP + Phosphatidate (R02240, EC 2.7.1.107). Catalysed by diacylglycerol kinase (ATP): KYG33_06545.
sn-Glycero-3-phosphocholine => sn-Glycerol 3-phosphate + Choline. sn-Glycero-3-phosphocholine + H2O <=> Choline + sn-Glycerol 3-phosphate (R01030, EC 3.1.4.46). Catalysed by glycerophosphoryl diester phosphodiesterase: KYG33_02925.
sn-Glycerol 3-phosphate => CDP-glycerol. CTP + sn-Glycerol 3-phosphate <=> Diphosphate + CDP-glycerol (R00856, EC 2.7.7.39). Catalysed by glycerol-3-phosphate cytidylyltransferase: KYG33_00255.
sn-Glycero-3-phosphoethanolamine => Ethanolamine + sn-Glycerol 3-phosphate. sn-Glycero-3-phosphoethanolamine + H2O <=> Ethanolamine + sn-Glycerol 3-phosphate (R01470, EC 3.1.4.46). Catalysed by glycerophosphoryl diester phosphodiesterase: KYG33_02925.
